Fatty Acid Degradation in Streptococcus sobrinus
Subsystem of 1310.8 (emmamglass/PATHGENN), a genome-scale metabolic model of Streptococcus sobrinus. It holds 3 reactions and 7 genes.
The model file names no subsystems; reactions are grouped by the subsystem or pathway that their identifiers have in BiGG, VMH, KEGG or MetaCyc, so a group may be only a fragment of its pathway.
Identifiers like ssob:DK181_09385 are KEGG genes, often of other species, which seem to stand in for this genome's matching genes.

reaction | equation | compartment | EC | gene rule | PMID
primary_alcohol:NAD+ oxidoreductase | 1-Alcohol + NAD ⇌ NADH + H+ + RCHO | cytosol | 1.1.1.1, 1.1.1.71 | ssob:DK181_09385 or smu:SMU_1867c or esi:Exig_1536 or lpt:zj316_0295 or sca:SCA_2269 | -
Aldehyde:NAD+ oxidoreductase | H2O + NAD + RCHO ⇌ Fatty acid + NADH + 2 H+ | cytosol | 1.2.1.3, 1.2.1.5 | sld:T261_0279 | -
Probable Enoyl-Coa Hydratase/Isomerase | Crotonyl-CoA + H2O ⇌ (S)-3-Hydroxybutyryl-CoA | cytosol | 4.2.1.-, 4.2.1.17, 4.2.1.55 | dex:HWD60_13890 | -